One subsystem of Lactobacillus plantarum strain P67 (Tjmoutinho/Lactobacillus), a genome-scale metabolic model of Lactiplantibacillus plantarum: 7 reactions and 5 genes.
The model file names no subsystems; reactions are grouped by the subsystem or pathway that their identifiers have in BiGG, VMH, KEGG or MetaCyc, so a group may be only a fragment of its pathway.

- ATP + L-Lysine + UDP-N-acetylmuramoyl-L-alanyl-D-glutamate <-> ADP + Phosphate + H+ + UDP-N-acetylmuramoyl-L-alanyl-D-glutamyl-L-lysine in the cytosol. UDP-N-acetylmuramoyl-L-alanyl-D-glutamate:L-lysine gamma-ligase (ADP-forming) (EC 6.3.2.7), encoded by 1590_._332_._peg_._124.
- H2O + Bactoprenyl diphosphate -> Phosphate + 2 H+ + Undecaprenylphosphate in the cytosol. Undecaprenyl-diphosphate phosphohydrolase (EC 3.6.1.27), encoded by 1590_._332_._peg_._800.
- Undecaprenylphosphate + UDPMurAc(oyl-L-Ala-D-gamma-Glu-L-Lys-D-Ala-D-Ala) <-> UMP + MurAc(oyl-L-Ala-D-gamma-Glu-L-Lys-D-Ala-D-Ala)-diphospho- undecaprenol in the cytosol. UDPMurAc(oyl-L-Ala-D-gamma-Glu-L-Lys-D-Ala-D-Ala):undecaprenyl-phosphate phospho-N-acetylmuramoyl-pentapeptide-transferase (EC 2.7.8.13), encoded by 1590_._332_._peg_._2443.
- Undecaprenylphosphate + UDP-N-acetylmuramoyl-L-alanyl-D-glutamyl-6-carboxy-L-lysyl-D-alanyl- D-alanine <-> UMP + Undecaprenyl-diphospho-N-acetylmuramoyl-L-alanyl-D-glutamyl-meso-2-6-diaminopimeloyl-D-alanyl-D-alanine in the cytosol. UDP-N-acetylmuramoyl-L-alanyl-gamma-D-glutamyl-meso-2,6-diaminopimeloyl-D-alanyl-D-alanine:undecaprenyl-phosphate phospho-N-acetylmuramoyl-pentapeptide-transferase (EC 2.7.8.13), encoded by 1590_._332_._peg_._2443.
- UDP-N-acetylglucosamine + Undecaprenyl-diphospho-N-acetylmuramoyl-L-alanyl-D-glutamyl-meso-2-6-diaminopimeloyl-D-alanyl-D-alanine <-> UDP + Undecaprenyl-diphospho-N-acetylmuramoyl--N-acetylglucosamine-L-ala-D-glu-meso-2-6-diaminopimeloyl-D-ala-D-ala in the cytosol. UDP-N-acetyl-D-glucosamine:undecaprenyl-diphospho-N-acetylmuramoyl-L-alanyl-gamma-D-glutamyl-meso-2,6-diaminopimeloyl-D-alanyl-D-alanine 4-beta-N-acetylglucosaminlytransferase (EC 2.4.1.227), encoded by 1590_._332_._peg_._2445.
- UDP-N-acetylglucosamine + MurAc(oyl-L-Ala-D-gamma-Glu-L-Lys-D-Ala-D-Ala)-diphospho- undecaprenol <-> UDP + Undecaprenyl-diphospho-N-acetylmuramoyl-(N-acetylglucosamine)-L-alanyl-gamma-D-glutamyl-L-lysyl-D-alanyl-D-alanine in the cytosol. UDP-N-acetyl-D-glucosamine:N-acetyl-alpha-D-muramyl(oyl-L-Ala-gamma-D-Glu-L-Lys-D-Ala-D-Ala)-diphosphoundecaprenol 4-beta-N-acetylglucosaminlytransferase (EC 2.4.1.227), encoded by 1590_._332_._peg_._2445.
- ATP + NH3 + Undecaprenyl-diphospho-N-acetylmuramoyl-(N-acetylglucosamine)-L-alanyl-gamma-D-glutamyl-L-lysyl-D-alanyl-D-alanine -> ADP + Phosphate + H+ + Undecaprenyl-diphospho-N-acetylmuramoyl-(N-acetylglucosamine)-L-alanyl-D-isoglutaminyl-L-lysyl-D-alanyl-D-alanine in the cytosol. Undecaprenyl-diphospho-N-acetylmuramoyl-(N-acetylglucosamine)-L-alanyl-gamma-D-glutamyl-L-lysyl-D-alanyl-D-alanine:ammonia ligase (ADP-forming) (EC 6.3.5.-), encoded by 1590_._332_._peg_._134.

Subsystem: Peptidoglycan biosynthesis